iDT1294Photo (wasd-2025/PNSB): Reactions with no subsystem
Organism: an organism or community that the file does not name
89 reactions and 60 genes.

1. Ferredoxin:NAD oxidoreductase ( 2 protons traslocation) (RNF)
   3 H+ + NAD+ + Ferredoxin (reduced form 4:2) <-> NADH + 2 H+ + Ferredoxin (oxidized form 4:2)  (unknown)
   Genes: RPE_RS19060 or RPE_RS13050 or RPE_RS15525

2. DsbD reductase (DSBDR)
   Reduced thioredoxin + Fused thiol:disulfide interchange protein (oxidized) -> Oxidized thioredoxin + Fused thiol:disulfide interchange protein (reduced)  (unknown)
   Genes: RPE_RS02305 and RPE_RS08290

3. Glutaredoxin reductase (GRXR), EC 1.8.4.2
   2 Reduced glutathione + Glutaredoxin (oxidized) -> Oxidized glutathione + Glutaredoxin (reduced)  (unknown)
   Genes: RPE_RS00770 or RPE_RS08155

4. SCYSSL (SCYSSL_1)
   2 Reduced glutathione + S-Sulfo-L-cysteine <-> H+ + Sulfite + Oxidized glutathione + L-Cysteine  (unknown)

5. NADH peroxidase (NADHPO), EC 1.11.1.1
   NADH + H+ + Hydrogen peroxide -> 2 H2O + NAD+  (unknown)
   Genes: RPE_RS19820 or (RPE_RS22440 and RPE_RS19905) or RPE_RS22540

6. Phosphonate hydrogenase (periplasm) (PPTHpp)
   H2O + Phosphonate -> Phosphate + Hydrogen  (unknown)
   Genes: RPE_RS00160

7. Arsenate reductase (thioredoxin) (ASR2), EC 1.20.4, 1.20.4.1, 1.20.4.4
   Reduced thioredoxin + Arsenate -> Oxidized thioredoxin + H2O + Arsenite  (unknown)

8. Formate transport via diffusion (FORti)
   Formate (for_c_u) -> Formate (for_e_u)  (unknown)
   Genes: RPE_RS02770

9. Ferredoxin : nadp reductase (FRNDPR2r_1)
   NADH + H+ + 2 NADP+ + Ferredoxin (reduced form 4:2) -> NAD+ + 2 NADPH + Ferredoxin (oxidized form 4:2)  (unknown)

10. Glutathione peroxidase (GTHPe_1)
   2 H2O + Oxidized glutathione <-> 2 Reduced glutathione + Hydrogen peroxide  (unknown)
   Genes: RPE_RS18535

11. 3 hydroxyacyl CoA dehydrogenase  acetoacetyl CoA (HACD1_2)
   NADH + H+ + Acetoacetyl-CoA <-> NAD+ + S 3 Hydroxybutyryl CoA  (unknown)
   Genes: RPE_RS24215

12. 3-ketoacyl-CoA thiolase (KAT2)
   CoA + 3-Oxohexanoyl-CoA -> Acetyl-CoA + Butanoyl-CoA  (unknown)
   Genes: RPE_RS19135

13. 3-ketoacyl-CoA thiolase (KAT3)
   CoA + 3-Oxooctanoyl-CoA -> Acetyl-CoA + Hexanoyl-CoA (n-C6:0CoA)  (unknown)
   Genes: RPE_RS19135

14. 3-ketoacyl-CoA thiolase (KAT4)
   CoA + 3-Oxodecanoyl-CoA -> Acetyl-CoA + Octanoyl-CoA (n-C8:0CoA)  (unknown)
   Genes: RPE_RS19135

15. 3-ketoacyl-CoA thiolase (KAT5)
   CoA + 3-Oxododecanoyl-CoA -> Acetyl-CoA + Decanoyl-CoA (n-C10:0CoA)  (unknown)
   Genes: RPE_RS19135

16. 3-ketoacyl-CoA thiolase (KAT6)
   CoA + 3-Oxotetradecanoyl-CoA -> Acetyl-CoA + Dodecanoyl-CoA (n-C12:0CoA)  (unknown)
   Genes: RPE_RS19135

17. 3-ketoacyl-CoA thiolase (KAT7)
   CoA + 3-Oxohexadecanoyl-CoA -> Acetyl-CoA + Tetradecanoyl-CoA (n-C14:0CoA)  (unknown)
   Genes: RPE_RS19135

18. Nitrogenase (NIT1b_1)
   16 H2O + 16 ATP + 4 Ferredoxin (reduced form 4:2) + Nitrogen -> 16 Phosphate + 16 ADP + Hydrogen + 6 H+ + 2 Ammonium + 4 Ferredoxin (oxidized form 4:2)  (unknown)
   Genes: RPE_RS15975 and RPE_RS15980 and RPE_RS15985

19. Phosphoglycerate kinase (PGK_1)
   3-Phospho-D-glyceroyl phosphate + ADP <-> 3-Phospho-D-glycerate + ATP  (unknown)
   Genes: RPE_RS23605

20. QUINtex
   Quinate (quin_e_u) <-> Quinate (quin_p_u)  (unknown)
   Genes: RPE_RS18365

21. Succinyldiaminopimelate transaminase (SDPTAi)
   L-Glutamate + N-Succinyl-2-L-amino-6-oxoheptanedioate -> 2-Oxoglutarate + N-Succinyl-LL-2,6-diaminoheptanedioate  (unknown)
   Genes: RPE_RS24410

22. HGD
   FAD + 2-Hydroxyglutarate -> 2-Oxoglutarate + FADH2  (unknown)

23. Creatinine amidohydrolase (CRTNh), EC 3.5.2.10
   H2O + Creatinine -> Creatine cytosol  (unknown)

24. hydroxyneurosporene synthase (HNPSYN)
   H2O + Lycopene <-> 1-Hydroxy-1,2-dihydrolycopene  (unknown)
   Genes: RPE_RS06655

25. hydroxyneurosporene-O-methyltransferase (HNPMT)
   S-Adenosyl-L-methionine + 1-Hydroxy-1,2-dihydrolycopene <-> S-Adenosyl-L-homocysteine + 3,4-Dihydroanhydrorhodovibrin  (unknown)
   Genes: RPE_RS06680

26. lycopene hydro-lyase (1-hydroxy-1,2-dihydrolycopene-forming) (LCLY)
   H2O + 3,4-Dihydroanhydrorhodovibrin <-> 3',4'-Dihydrorhodovibrin  (unknown)
   Genes: RPE_RS06655

27. hydroxyneurosporene-O-methyltransferase 2 (HNPMT2)
   S-Adenosyl-L-methionine + 3',4'-Dihydrorhodovibrin <-> S-Adenosyl-L-homocysteine + 3,4,3',4'-Tetrahydrospirilloxanthin  (unknown)
   Genes: RPE_RS06680

28. demethylspheroidene O-methyltransferase (DMPMT)
   S-Adenosyl-L-methionine + 3,4-Dehydrorhodopin <-> S-Adenosyl-L-homocysteine + Anhydrorhodovibrin  (unknown)
   Genes: RPE_RS06680

29. demethylspheroidene O-methyltransferase (DMPMT2)
   S-Adenosyl-L-methionine + Hydroxyspirilloxanthin <-> S-Adenosyl-L-homocysteine + Spirilloxanthin  (unknown)
   Genes: RPE_RS06680

30. carotenoid 1,2-hydratase (C12HR)
   H2O + Anhydrorhodovibrin <-> Rhodovibrin  (unknown)
   Genes: RPE_RS06655

31. 1-hydroxycarotenoid 3,4-desaturase 2 (HC34DS)
   Rhodovibrin <-> Hydroxyspirilloxanthin  (unknown)
   Genes: RPE_RS06670

32. 1-hydroxycarotenoid 3,4-desaturase (H1CTDS)
   H+ + NAD+ + 1-Hydroxy-1,2-dihydrolycopene <-> NADH + 3,4-Dehydrorhodopin  (unknown)
   Genes: RPE_RS06670

33. Plastoquinone biosynthesis 1 (PQBS1)
   3-Nonaprenyl-4-hydroxybenzoate -> H2O + 2-Methyl-6-solanyl-1,4-benzoquinol  (unknown)

34. Plastoquinone biosynthesis 2 (PQBS2)
   S-Adenosyl-L-methionine + 2-Methyl-6-solanyl-1,4-benzoquinol -> S-Adenosyl-L-homocysteine + H+ + Plastoquinone  (unknown)

35. Hydroxymethylbilane synthase (HMBS_1)
   H2O + 4 Porphobilinogen -> 4 Ammonium + Hydroxymethylbilane  (unknown)
   Genes: RPE_RS06585

36. magnesium-protoporphyrin-IX 13-monomethyl ester,NADPH (MPOMOR2_1)
   13(1)-Oxo-magnesium-protoporphyrin IX 13-monomethyl ester + H2O + NADP+ -> H+ + NADPH + Divinylprotochlorophyllide  (unknown)
   Genes: RPE_RS19675

37. chlorophyllide reductase iron protein (subunits x, y,z) (CPRDFE)
   H2O + 2 H+ + ATP + 2 Reduced ferredoxin + Chlorophyllide a <-> Phosphate + ADP + 2 Oxidized ferredoxin + 3-Vinylbacteriochlorophyllide a  (unknown)
   Genes: RPE_RS06690 and RPE_RS06695 and RPE_RS06700

38. 2-vinyl bacteriochlorophyllide hydratase (V2BCHYD)
   H2O + 3-Vinylbacteriochlorophyllide a <-> 3-Hydroxyethylbacteriochlorophyllide a  (unknown)
   Genes: RPE_RS06780

39. bacteriochlorophyllide a dehydrogenase (BCPADH)
   NAD+ + 3-Hydroxyethylbacteriochlorophyllide a <-> NADH + H+ + Bacteriochlorophyllide a  (unknown)
   Genes: RPE_RS06685

40. bacteriochlorophyllide isomerase (BCPISO)
   Bacteriochlorophyllide a <-> Bacteriochlorophyllide b  (unknown)

41. geranylgeranyl-diphosphate:bacteriochlorophyllide-b geranylgeranytransferase (GDPBGT)
   Geranylgeranyl diphosphate + Bacteriochlorophyllide b <-> Diphosphate + Geranylgeranyl bacteriochlorophyllide b  (unknown)
   Genes: RPE_RS06730

42. geranylgeranyl diphosphate/geranylgeranyl-bacteriochlorophyllide b reductase (GDPBR)
   3 H+ + 3 NADPH + Geranylgeranyl bacteriochlorophyllide b <-> 3 NADP+ + Bacteriochlorophyll b  (unknown)
   Genes: RPE_RS06740

43. geranylgeranyl-diphosphate:bacteriochlorophyllide-a geranylgeranytransferase (GDPAGT)
   Geranylgeranyl diphosphate + Bacteriochlorophyllide a <-> Diphosphate + Geranylgeranyl bacteriochlorophyllide a  (unknown)
   Genes: RPE_RS06730

44. geranylgeranyl diphosphate/geranylgeranyl-bacteriochlorophyllide a reductase (GDPAR)
   3 NADP+ + Bacteriochlorophyll a <-> 3 H+ + 3 NADPH + Geranylgeranyl bacteriochlorophyllide a  (unknown)
   Genes: RPE_RS06740

45. Borate transport via diffusion (extracellular to cytoplasm) (BORtex)
   Borate (bo3_e_u) <-> Borate (bo3_c_u)  (unknown)

46. Biomass: minerals (BIOMASS_MINERALS)
   0.00931088 Magnesium + 0.014765 Sulfate + 3.01792e-06 Copper + 0.00116647 Calcium + 1.65977e-06 Co2+ + 1.76047e-05 Manganese + 7.3575e-05 Zinc + 2.18879e-06 Molybdate + 0.00233295 Chloride + 3.6478e-06 Borate <-> Biomass minerals  (unknown)

47. Biomass: miscellaneous (BIOMASS_MISC)
   0.046954 S-Adenosyl-L-methionine + 0.046954 10-Formyltetrahydrofolate + 2.73996 Ammonium + 0.000421112 Biotin + 0.0206345 Succinyl-CoA + 0.00547445 [2Fe-2S] iron-sulfur cluster + 0.0547445 [4Fe-4S] iron-sulfur cluster + 0.046954 2-Octaprenyl-6-hydroxyphenol <-> Biomass miscellaneous  (unknown)

48. Trans 4 Hydroxy D proline transport via diffusion (periplasm to cytosol) (4HPROLTpp)
   Trans 4 Hydroxy L proline (4hpro_LT_p_u) <-> Trans 4 Hydroxy L proline (4hpro_LT_c_u)  (unknown)
   Genes: RPE_RS02965 or RPE_RS05030 or RPE_RS05035

49. L oxoproline transport via diffusion (periplasm to cytosol) (5OXPROpp)
   5-Oxoproline (5oxpro_p_u) <-> 5-Oxoproline (5oxpro_c_u)  (unknown)
   Genes: RPE_RS03690 or RPE_RS02690 or RPE_RS04295 or RPE_RS04455

50. Transport of N-Acetyl-L-Glutamate via diffusion (extracellular to periplasm) (ACGLUtex)
   N-Acetyl-L-glutamate (acglu_e_u) <-> N-Acetyl-L-glutamate (acglu_p_u)  (unknown)
   Genes: RPE_RS09025 or RPE_RS24465

51. Transport of N-Acetyl-L-Glutamate via diffusion (periplasm to cytosol) (ACGLUpp)
   N-Acetyl-L-glutamate (acglu_p_u) <-> N-Acetyl-L-glutamate (acglu_c_u)  (unknown)
   Genes: RPE_RS09025 or RPE_RS24465

52. Citramalate transport via diffusion (extracellular to periplasm) (CITMtex)
   Citramalate (citm_e_u) <-> Citramalate (citm_p_u)  (unknown)
   Genes: RPE_RS09025 or RPE_RS24465

53. Citramalate transport via diffusion (periplasm) (CITMtpp)
   Citramalate (citm_p_u) <-> Citramalate (citm_c_u)  (unknown)
   Genes: RPE_RS09025 or RPE_RS24465

54. Gamma-hydroxybutyrate via diffusion (extracellular to periplasm) (GHBtex)
   Gamma-hydroxybutyrate (ghb_e_u) <-> Gamma-hydroxybutyrate (ghb_p_u)  (unknown)
   Genes: RPE_RS09025 or RPE_RS24465

55. Gamma-hydroxybutyrate transport via facilitated diffusion (periplasm) (GHBpp)
   Gamma-hydroxybutyrate (ghb_p_u) <-> Gamma-hydroxybutyrate (ghb_c_u)  (unknown)
   Genes: RPE_RS09025 or RPE_RS24465

56. Glycogen transport via diffusion (extracellular to periplasm) (GLYCOGENtex)
   Glycogen C6H10O5 (glycogen_e_u) <-> Glycogen C6H10O5 (glycogen_p_u)  (unknown)
   Genes: RPE_RS02195 or RPE_RS02200 or RPE_RS02210 or RPE_RS02730 or RPE_RS06955

57. Glycogen transport via diffusion (periplasm) (GLYCOGENpp)
   Glycogen C6H10O5 (glycogen_p_u) <-> Glycogen C6H10O5 (glycogen_c_u)  (unknown)
   Genes: RPE_RS02195 or RPE_RS02200 or RPE_RS02210 or RPE_RS02730 or RPE_RS06955

58. Hydroxypyruvate transport via diffusion (extracellular to periplasm) (HPYRtex)
   Hydroxypyruvate (hpyr_e_u) <-> Hydroxypyruvate (hpyr_p_u)  (unknown)
   Genes: RPE_RS09025 or RPE_RS24465

59. Hydroxypyruvate transport via diffusion (periplasm) (HPYRpp)
   Hydroxypyruvate (hpyr_p_u) <-> Hydroxypyruvate (hpyr_c_u)  (unknown)
   Genes: RPE_RS09025 or RPE_RS24465

60. Benzoate transport via diffusion (extracellular to periplasm) (Bztex)
   Benzoate (bz_e_u) <-> Benzoate (bz_p_u)  (unknown)

61. benzoylformate transport (extracellular) (BZFtex)
   benzoylformate (bzf_e_u) <-> benzoylformate (bzf_p_u)  (unknown)

62. benzoylformate transport cytosol (BZFpp)
   H+ (h_p_u) + benzoylformate (bzf_p_u) <-> H+ (h_c_u) + benzoylformate (bzf_c_u)  (unknown)

63. benzoylformate decarboxylase (BZFDC)
   benzoylformate -> CO2 + Benzaldehyde  (unknown)

64. (S)-2-hydroxy-2-phenylacetate:acceptor 2-oxidoreductase (2HPA2OX)
   FMN C17H19N4O9P + Mandelate <-> Reduced FMN + benzoylformate  (unknown)

65. Trans-Cinnamate isomerase (TCNMM)
   Trans-Cinnamate <-> Trans-3-Hydroxycinnamate  (unknown)

66. (2E)-3-(3-hydroxyphenyl)prop-2-enoate,NADH:oxygen oxidoreductase (2-hydroxylating) (2EHP2NOX)
   O2 + NADH + H+ + Trans-3-Hydroxycinnamate -> H2O + NAD+ + Trans-2,3-Dihydroxycinnamate  (unknown)

67. (2E)-3-(2,3-dihydroxyphenyl)prop-2-enoate:oxygen 1,2-oxidoreductase (decyclizing) (2EDPOX)
   O2 + Trans-2,3-Dihydroxycinnamate -> 2-Hydroxy-6-ketononatrienedioate  (unknown)

68. 2-hydroxy-6-oxonona-2,4-dienedioate hydrolase (H6DH)
   H2O + 2-Hydroxy-6-ketononatrienedioate -> Fumarate + 2-Oxopent-4-enoate  (unknown)

69. 3-Hydroxybenzoate transport via diffusion extracellular to periplasm (3HBZtex)
   3-Hydroxybenzoate (3hbz_e_u) <-> 3-Hydroxybenzoate (3hbz_p_u)  (unknown)

70. 3-Hydroxybenzoate symport transport (3HBZtpp)
   3-Hydroxybenzoate (3hbz_p_u) <-> 3-Hydroxybenzoate (3hbz_c_u)  (unknown)

71. 3-hydroxybenzoate 4-monooxygenase (3HBZ4MO)
   O2 + H+ + NADPH + 3-Hydroxybenzoate -> H2O + NADP+ + 3,4-Dihydroxybenzoate  (unknown)

72. Protocatechuate 4 5 dioxygenase (PCADYOX2)
   O2 + 3,4-Dihydroxybenzoate -> 4-carboxy-2-hydroxymuconate semialdehyde  (unknown)
   Genes: RPE_RS03755 and RPE_RS03760

73. 4-carboxy-2-hydroxymuconate semialdehyde isomerase (4HMSADM)
   4-carboxy-2-hydroxymuconate semialdehyde <-> 2-Hydroxy-2-hydropyrone-4,6-dicarboxylate  (unknown)

74. 4-carboxy-2-hydroxymuconate semialdehyde hemiacetal:NADP+ 2-oxidoreductase (4CHSOX)
   NADP+ + 2-Hydroxy-2-hydropyrone-4,6-dicarboxylate <-> H+ + NADPH + 2-Pyrone-4,6-dicarboxylate  (unknown)
   Genes: RPE_RS03765

75. 2-pyrone-4,6-dicarboxylate lactonohydrolase (2PDCLH)
   H2O + 2-Pyrone-4,6-dicarboxylate <-> 4-Oxalomesaconate  (unknown)
   Genes: RPE_RS03750

76. 4-oxalomesaconate tautomerase (4OXATM)
   4-Oxalomesaconate <-> 4-Carboxy-2-hydroxyhexa-2,4-dienedioate  (unknown)
   Genes: RPE_RS03730

77. 4-Hydroxybenzoylformate exchange (4HBZFtex)
   4-Hydroxybenzoylformate (4hbzf_e_u) <-> 4-Hydroxybenzoylformate (4hbzf_p_u)  (unknown)

78. 4-Hydroxybenzoylformate transport cytosol (4HBZFtpp)
   4-Hydroxybenzoylformate (4hbzf_p_u) <-> 4-Hydroxybenzoylformate (4hbzf_c_u)  (unknown)

79. 4-Hydroxybenzoylformate carboxy-lyase (4HBZFCL)
   4-Hydroxybenzoylformate <-> CO2 + 4-Hydroxybenzaldehyde  (unknown)

80. Mandelate transport via diffusion extracellular to periplasm (MANDtex)
   Mandelate (mand_e_u) <-> Mandelate (mand_p_u)  (unknown)

81. Mandelate transport via diffusion periplasm (MANDtpp)
   Mandelate (mand_p_u) <-> Mandelate (mand_c_u)  (unknown)

82. P coumaroyl CoA transport via diffusion extracellular to periplasm (COUCOAtex)
   P coumaroyl CoA C30H38N7O18P3S1 (coucoa_e_u) <-> P coumaroyl CoA C30H38N7O18P3S1 (coucoa_p_u)  (unknown)

83. P coumaroyl CoA transport via diffusion periplasm (COUCOAtpp)
   P coumaroyl CoA C30H38N7O18P3S1 (coucoa_p_u) <-> P coumaroyl CoA C30H38N7O18P3S1 (coucoa_c_u)  (unknown)

84. Nitrite Reductase (ammonia:NAD+ oxidoreductase) (NTRSA)
   2 H2O + 3 NAD+ + Ammonium <-> 3 NADH + Nitrite + 4 H+  (unknown)
   Genes: RPE_RS03790 and RPE_RS16850

85. nitrite:(acceptor) oxidoreductase (NITOR)
   H2O + Nitrate + 2 Ferricytochrome c <-> Nitrite + 2 H+ + 2 Ferrocytochrome C  (unknown)
   Genes: RPE_RS06360

86. nitrite reductase (NO-forming) (NTRNO)
   H2O + Nitric oxide + Ferricytochrome c <-> Nitrite + 2 H+ + Ferrocytochrome C  (unknown)
   Genes: RPE_RS03105

87. nitrous-oxide:ferricytochrome-c oxidoreductase (NOFCOR)
   2 H+ + 2 Nitric oxide + 2 Ferrocytochrome C <-> H2O + Nitrous oxide + 2 Ferricytochrome c  (unknown)
   Genes: RPE_RS03100

88. nitrogen:ferricytochrome-c oxidoreductase (N2O-forming) (NGFCOR)
   H2O + Nitrogen + 2 Ferricytochrome c <-> 2 H+ + Nitrous oxide + 2 Ferrocytochrome C  (unknown)
   Genes: RPE_RS15535

89. Glutamine synthetase (L-Glutamate:ammonia ligase (ADP-forming)) (GLNS_1)
   L-Glutamate + ATP + Ammonium -> Phosphate + ADP + H+ + L-Glutamine  (unknown)
   Genes: RPE_RS12560